YL58 (AGStecher/OMM12-Resource): firefly bioluminescence
Organism: Blautia producta
15 reactions and 4 genes.

1. cellobiose glucohydrolase, EC 3.2.1.21
   H2O + CELB => 2 beta-D-Glucose  (cytosol)
   Genes: QQQ91644_1 or QQQ94715_1 or QQQ94729_1 or QQQ95052_1

2. cellobiose glucohydrolase, EC 3.2.1.21
   H2O + CELB => 2 D-Glucose  (cytosol)
   Genes: QQQ91644_1 or QQQ94715_1 or QQQ94729_1 or QQQ95052_1

3. beta-glucosidase (methyl-alpha-D-glucoside), EC 3.2.1.21
   H2O + alpha-Methyl-D-glucoside <=> D-Glucose + Methanol  (cytosol)
   Genes: QQQ91644_1 or QQQ94715_1 or QQQ94729_1 or QQQ95052_1

4. beta-glucosidase, EC 3.2.1.21
   H2O + beta-Methylglucoside <=> D-Glucose + Methanol  (cytosol)
   Genes: QQQ91644_1 or QQQ94715_1 or QQQ94729_1 or QQQ95052_1

5. beta-D-Glucosyl-2-coumarinate glucohydrolase, EC 3.2.1.21
   H2O + beta-D-Glucosyl-2-coumarinate => D-Glucose + 2-Coumarinate  (cytosol)
   Genes: QQQ91644_1 or QQQ94715_1 or QQQ94729_1 or QQQ95052_1

6. D-Glucoside glucohydrolase, EC 3.2.1.21
   H2O + D-Glucoside => D-Glucose + ROH  (cytosol)
   Genes: QQQ91644_1 or QQQ94715_1 or QQQ94729_1 or QQQ95052_1

7. Cyanoglycoside glucohydrolase, EC 3.2.1.21
   H2O + Cyanoglycoside => D-Glucose + Cyanohydrin  (cytosol)
   Genes: QQQ91644_1 or QQQ94715_1 or QQQ94729_1 or QQQ95052_1
   KEGG R04949; MetaNetX MNXR109242

8. cellobiose glucohydrolase, EC 3.2.1.21
   H2O + beta-Cellobiose => 2 beta-D-Glucose  (cytosol)
   Genes: QQQ91644_1 or QQQ94715_1 or QQQ94729_1 or QQQ95052_1

9. cellobiose glucohydrolase, EC 3.2.1.21
   H2O + alpha-Cellobiose => 2 ALPHA-D-GLUCOSE  (cytosol)
   Genes: QQQ91644_1 or QQQ94715_1 or QQQ94729_1 or QQQ95052_1

10. Cyanoglycoside glucohydrolase, EC 3.2.1.21
   H2O + Cyanoglycoside => beta-D-Glucose + Cyanohydrin  (cytosol)
   Genes: QQQ91644_1 or QQQ94715_1 or QQQ94729_1 or QQQ95052_1

11. Cyanoglycoside glucohydrolase, EC 3.2.1.21
   H2O + Cyanoglycoside => Cyanohydrin + ALPHA-D-GLUCOSE  (cytosol)
   Genes: QQQ91644_1 or QQQ94715_1 or QQQ94729_1 or QQQ95052_1

12. beta-D-Glucosyl-2-coumarinate glucohydrolase, EC 3.2.1.21
   H2O + beta-D-Glucosyl-2-coumarinate => beta-D-Glucose + 2-Coumarinate  (cytosol)
   Genes: QQQ91644_1 or QQQ94715_1 or QQQ94729_1 or QQQ95052_1

13. beta-D-Glucosyl-2-coumarinate glucohydrolase, EC 3.2.1.21
   H2O + beta-D-Glucosyl-2-coumarinate => 2-Coumarinate + ALPHA-D-GLUCOSE  (cytosol)
   Genes: QQQ91644_1 or QQQ94715_1 or QQQ94729_1 or QQQ95052_1

14. 1,4-beta-D-Glucan glucohydrolase, EC 3.2.1.21
   H2O + Cellulose => beta-D-Glucose  (cytosol)
   Genes: QQQ91644_1 or QQQ94715_1 or QQQ94729_1 or QQQ95052_1

15. Extracellular cellulose degradation, EC 3.2.1.21
   499 H2O + Cellulose-e0 => 500 D-Glucose  (extracellular space)
   Genes: QQQ91644_1 or QQQ94715_1 or QQQ94729_1 or QQQ95052_1

Genes: QQQ91644_1, QQQ94715_1, QQQ94729_1, QQQ95052_1